Escherichia coli str. K-12 substr. MG1655 (cnapy-org/metabolic-pathway-maps): Valine, Leucine, and Isoleucine Metabolism
Organism: Escherichia coli str. K-12 substr. MG1655
15 reactions and 18 genes.

reaction | equation | compartment | EC | gene rule | PMID
Acetolactate synthase | H+ + 2 Pyruvate -> (S)-2-Acetolactate + CO2 | cytosol | 2.2.1.6 | (ilvG and ilvG and ilvM) or (ilvN and ilvB) or (ilvI and ilvH) | -
Acetohydroxy acid isomeroreductase | (S)-2-Acetolactate + H+ + NADPH -> (R)-2,3-Dihydroxy-3-methylbutanoate + NADP+ | cytosol | - | ilvC | -
Dihydroxy-acid dehydratase (2,3-dihydroxy-3-methylbutanoate) | (R)-2,3-Dihydroxy-3-methylbutanoate -> 3-Methyl-2-oxobutanoate + H2O | cytosol | 4.2.1.9 | ilvD | -
2-isopropylmalate synthase | 3-Methyl-2-oxobutanoate + Acetyl-CoA + H2O -> 3-Carboxy-3-hydroxy-4-methylpentanoate + CoA + H+ | cytosol | 2.3.3.13 | leuA | -
2-isopropylmalate hydratase | 2-Isopropylmaleate + H2O <-> 3-Carboxy-3-hydroxy-4-methylpentanoate | cytosol | 4.2.1.33 | leuD and leuC | -
Valine transaminase | 2-Oxoglutarate + L-Valine <-> 3-Methyl-2-oxobutanoate + L-Glutamate | cytosol | 2.6.1.42, 2.6.1.6 | ilvE | -
Isoleucine transaminase | 2-Oxoglutarate + L-Isoleucine <-> (S)-3-Methyl-2-oxopentanoate + L-Glutamate | cytosol | 2.6.1.42 | ilvE | -
Leucine transaminase (irreversible) | 4-Methyl-2-oxopentanoate + L-Glutamate -> 2-Oxoglutarate + L-Leucine | cytosol | 2.6.1.42, 2.6.1.6, 2.6.1.67 | ilvE or tyrB | -
3-isopropylmalate dehydrogenase | 3-Carboxy-2-hydroxy-4-methylpentanoate + NAD+ -> 3-Carboxy-4-methyl-2-oxopentanoate + H+ + NADH | cytosol | 1.1.1.85 | leuB | -
2-Oxo-4-methyl-3-carboxypentanoate decarboxylation | 3-Carboxy-4-methyl-2-oxopentanoate + H+ -> 4-Methyl-2-oxopentanoate + CO2 | cytosol | 1.1.1.85 | leuB | -
3-isopropylmalate dehydratase | 3-Carboxy-2-hydroxy-4-methylpentanoate <-> 2-Isopropylmaleate + H2O | cytosol | 4.2.1.33 | leuD and leuC | -
L-threonine deaminase | L-Threonine -> 2-Oxobutanoate + Ammonium | cytosol | 4.3.1.19 | sdaB or tdcB or sdaA or ilvA | -
2-aceto-2-hydroxybutanoate synthase | 2-Oxobutanoate + H+ + Pyruvate -> (S)-2-Aceto-2-hydroxybutanoate + CO2 | cytosol | 2.2.1.6 | (ilvG and ilvG and ilvM) or (ilvN and ilvB) or (ilvI and ilvH) | -
Ketol-acid reductoisomerase (2-Acetolactate) | (S)-2-Aceto-2-hydroxybutanoate + H+ + NADPH -> (R)-2,3-Dihydroxy-3-methylpentanoate + NADP+ | cytosol | 1.1.1.86 | ilvC | -
Dihydroxy-acid dehydratase (2,3-dihydroxy-3-methylpentanoate) | (R)-2,3-Dihydroxy-3-methylpentanoate -> (S)-3-Methyl-2-oxopentanoate + H2O | cytosol | 4.2.1.9 | ilvD | -